CA1 (SystemsBioinformatics/pub-data): Vitamins and Cofactor Biosynthesis
Organism: Pseudomonas putida KT2440
7 reactions and 5 genes.
The model file names no subsystems; reactions are grouped by the subsystem or pathway that their identifiers have in BiGG, VMH, KEGG or MetaCyc, so a group may be only a fragment of its pathway.

- H2O + CoA → 2 H+ + Adenosine 3',5'-bisphosphate + Pantetheine 4'-phosphate in the cytosol. Acyl Carrier Protein Synthase (EC 3.6.1.-), encoded by PP_1453. BioCyc: META:RXN-10811
MetaNetX (MNX) Equation: MNXR449
KEGG Reaction: R10747
- 2 NADPH + 2 S-Adenosyl-L-methionine + 2 Ferredoxin (oxidized form 4:2) + Coproporphyrinogen III → 2 H+ + 2 NADP+ + 2 CO2 + 2 Ferredoxin (reduced form 4:2) + 2 5'-Deoxyadenosine + 2 L-Methionine + Protoporphyrinogen IX in the cytosol. Oxygen Independent coproporphyrinogen-III oxidase, encoded by PP_3781. MetaNetX (MNX) Equation: MNXR82048
- CTP + 4-Amino-5-hydroxymethyl-2-methylpyrimidine → H+ + 4-Amino-2-methyl-5-phosphomethylpyrimidine + CDP in the cytosol. Hydroxymethylpyrimidine kinase (CTP), encoded by PP_4783. MetaNetX (MNX) Equation: MNXR69241
- 4-Amino-5-hydroxymethyl-2-methylpyrimidine + UTP → H+ + UDP + 4-Amino-2-methyl-5-phosphomethylpyrimidine in the cytosol. Hydroxymethylpyrimidine kinase (UTP), encoded by PP_4783. MetaNetX (MNX) Equation: MNXR69242
- GTP + 4-Amino-5-hydroxymethyl-2-methylpyrimidine → H+ + 4-Amino-2-methyl-5-phosphomethylpyrimidine + GDP in the cytosol. Hydroxymethylpyrimidine kinase (GTP), encoded by PP_4783. MetaNetX (MNX) Equation: MNXR69243
- H+ + FADH2 + 5,10-Methylenetetrahydrofolate → FAD + 5-Methyltetrahydrofolate in the cytosol. 5,10-methylenetetrahydrofolate reductase (FADH2) (EC 1.7.99.5), encoded by PP_2776. MetaNetX (MNX) Equation: MNXR83420
- L-Cysteine + CTP + D-4'-Phosphopantothenate → Phosphate + H+ + N-((R)-4-Phosphopantothenoyl)-L-cysteine + CDP in the cytosol. Phosphopantothenate-cysteine ligase (EC 6.3.2.5), encoded by PP_5285. MetaNetX (MNX) Equation: MNXR69776

Genes: PP_1453, PP_3781, PP_4783, PP_2776, PP_5285